ecModel_batch (SysBioChalmers/EnzymeConstrained_humanModels): Isolated (part 1 of 7)
Organism: Homo sapiens
1439 reactions and 979 genes.

1. HMR_9555, EC 3.2.1.21
   cis-beta-D-glucosyl-2-hydroxycinnamate + H2O -> cis-2-hydroxycinnamate + glucose + H+  (cytosol)
   Genes: GBA3

2. HMR 9561
   H2O + retinyl palmitate -> H+ + palmitate + retinol  (extracellular)
   Genes: CLPS

3. HMR_9798, EC 6.3.2.4
   ATP + 2 D-alanine -> ADP + H+ + Pi + D-alanyl-D-alanine  (cytosol)

4. (arm)
   fatty acid-ligands + PPARA -> pmet_HMR_0024  (nucleus)
   Genes: (TBL1X and NCOR1 and HDAC3 and TBL1XR1 and NCOR2) or (CREBBP and NCOA3 and NCOA2) or (SIN3A and NCOR2) or (NCOR1 and SIN3A) or (NCOR1 and SIN3A and HDAC3 and NCOR2) or RORA or SMARCD3 or NCOA1 or FHL2 or MED1 or NR1D1 or SIN3B or HELZ2 or GRHL1 or TGS1 or CARM1 or ANKRD1 or FABP1 or CHD9 or RXRA or PPARA or NCOA6

5. (No1)
   pmet_HMR_0024 [nucleus] + 0.00023148 prot_O15379 [extracellular] + 0.00023148 prot_O60907 [extracellular] + 0.00023148 prot_O75376 [extracellular] + 0.00023148 prot_Q9BZK7 [extracellular] + 0.00023148 prot_Q9Y618 [extracellular] -> activation-ppara [nucleus]
   Genes: TBL1X and NCOR1 and HDAC3 and TBL1XR1 and NCOR2

6. (No2)
   pmet_HMR_0024 [nucleus] + 6.4901e-05 prot_Q15596 [extracellular] + 6.4901e-05 prot_Q92793 [extracellular] + 6.4901e-05 prot_Q9Y6Q9 [extracellular] -> activation-ppara [nucleus]
   Genes: CREBBP and NCOA3 and NCOA2

7. (No3)
   pmet_HMR_0024 [nucleus] + 3.1566e-06 prot_Q9Y618 [extracellular] + 3.1566e-06 prot_Q96ST3 [extracellular] -> activation-ppara [nucleus]
   Genes: SIN3A and NCOR2

8. (No4)
   pmet_HMR_0024 [nucleus] + 3.1566e-06 prot_O75376 [extracellular] + 3.1566e-06 prot_Q96ST3 [extracellular] -> activation-ppara [nucleus]
   Genes: NCOR1 and SIN3A

9. (No5)
   pmet_HMR_0024 [nucleus] + 0.00023148 prot_O15379 [extracellular] + 0.00023148 prot_O75376 [extracellular] + 0.00023148 prot_Q9Y618 [extracellular] + 0.00023148 prot_Q96ST3 [extracellular] -> activation-ppara [nucleus]
   Genes: NCOR1 and SIN3A and HDAC3 and NCOR2

10. (No6)
   pmet_HMR_0024 [nucleus] + 3.1566e-06 prot_P35398 [extracellular] -> activation-ppara [nucleus]
   Genes: RORA

11. (No7)
   pmet_HMR_0024 [nucleus] + 3.1566e-06 prot_Q6STE5 [extracellular] -> activation-ppara [nucleus]
   Genes: SMARCD3

12. (No8)
   pmet_HMR_0024 [nucleus] + 6.4901e-05 prot_Q15788 [extracellular] -> activation-ppara [nucleus]
   Genes: NCOA1

13. (No9)
   pmet_HMR_0024 [nucleus] + 3.1566e-06 prot_Q14192 [extracellular] -> activation-ppara [nucleus]
   Genes: FHL2

14. (No10)
   pmet_HMR_0024 [nucleus] + 3.1566e-06 prot_Q15648 [extracellular] -> activation-ppara [nucleus]
   Genes: MED1

15. (No11)
   pmet_HMR_0024 [nucleus] + 3.1566e-06 prot_P20393 [extracellular] -> activation-ppara [nucleus]
   Genes: NR1D1

16. (No12)
   pmet_HMR_0024 [nucleus] + 3.1566e-06 prot_O75182 [extracellular] -> activation-ppara [nucleus]
   Genes: SIN3B

17. (No13)
   pmet_HMR_0024 [nucleus] + 1.2626e-05 prot_Q9BYK8 [extracellular] -> activation-ppara [nucleus]
   Genes: HELZ2

18. (No14)
   pmet_HMR_0024 [nucleus] + 3.1566e-06 prot_Q9NZI5 [extracellular] -> activation-ppara [nucleus]
   Genes: GRHL1

19. (No15)
   3.1566e-06 prot_Q96RS0 [extracellular] + pmet_HMR_0024 [nucleus] -> activation-ppara [nucleus]
   Genes: TGS1

20. (No16)
   0.007716 prot_Q86X55 [extracellular] + pmet_HMR_0024 [nucleus] -> activation-ppara [nucleus]
   Genes: CARM1

21. (No17)
   pmet_HMR_0024 [nucleus] + 3.1566e-06 prot_Q15327 [extracellular] -> activation-ppara [nucleus]
   Genes: ANKRD1

22. (No18)
   pmet_HMR_0024 [nucleus] + 3.1566e-06 prot_P07148 [extracellular] -> activation-ppara [nucleus]
   Genes: FABP1

23. (No19)
   pmet_HMR_0024 [nucleus] + 1.2626e-05 prot_Q3L8U1 [extracellular] -> activation-ppara [nucleus]
   Genes: CHD9

24. (No20)
   pmet_HMR_0024 [nucleus] + 3.1566e-06 prot_P19793 [extracellular] -> activation-ppara [nucleus]
   Genes: RXRA

25. (No21)
   pmet_HMR_0024 [nucleus] + 3.1566e-06 prot_Q07869 [extracellular] -> activation-ppara [nucleus]
   Genes: PPARA

26. (No22)
   pmet_HMR_0024 [nucleus] + 3.1566e-06 prot_Q14686 [extracellular] -> activation-ppara [nucleus]
   Genes: NCOA6

27. (arm)
   cocaine + H2O -> pmet_HMR_8643  (cytosol)
   Genes: CES5A or CES3 or CES2 or CES1

28. (No1)
   pmet_HMR_8643 [cytosol] + 4.2669e-07 prot_Q6NT32 [extracellular] -> benzoate [cytosol] + ecgonine-methyl ester [cytosol] + H+ [cytosol]
   Genes: CES5A

29. (No2)
   pmet_HMR_8643 [cytosol] + 4.2669e-07 prot_Q6UWW8 [extracellular] -> benzoate [cytosol] + ecgonine-methyl ester [cytosol] + H+ [cytosol]
   Genes: CES3

30. (No3)
   pmet_HMR_8643 [cytosol] + 1.1958e-07 prot_O00748 [extracellular] -> benzoate [cytosol] + ecgonine-methyl ester [cytosol] + H+ [cytosol]
   Genes: CES2

31. (No4)
   pmet_HMR_8643 [cytosol] + 4.2669e-07 prot_P23141 [extracellular] -> benzoate [cytosol] + ecgonine-methyl ester [cytosol] + H+ [cytosol]
   Genes: CES1

32. (No1)
   cocaine [endoplasmic reticulum] + H2O [endoplasmic reticulum] + 1.1958e-07 prot_O00748 [extracellular] -> benzoate [endoplasmic reticulum] + ecgonine-methyl ester [endoplasmic reticulum] + H+ [endoplasmic reticulum]
   Genes: CES2

33. (No1)
   ecgonine-methyl ester [endoplasmic reticulum] + H2O [endoplasmic reticulum] + 3.1095e-08 prot_P22760 [extracellular] -> ecgonine [endoplasmic reticulum] + H+ [endoplasmic reticulum] + methanol [endoplasmic reticulum]
   Genes: AADAC

34. (arm)
   dextrin + H2O -> pmet_HMR_9464  (cytosol)
   Genes: SI or KANSL3 or SAP130 or PRRT2 or SETD5 or EIF4EBP3 or MGAM

35. (No1)
   2.0276e-06 prot_P14410 [extracellular] + pmet_HMR_9464 [cytosol] -> dextrin(n-1) [cytosol] + glucose [cytosol]
   Genes: SI

36. (No2)
   pmet_HMR_9464 [cytosol] + 6.7259e-07 prot_Q9P2N6 [extracellular] -> dextrin(n-1) [cytosol] + glucose [cytosol]
   Genes: KANSL3

37. (No3)
   pmet_HMR_9464 [cytosol] + 6.7259e-07 prot_Q9H0E3 [extracellular] -> dextrin(n-1) [cytosol] + glucose [cytosol]
   Genes: SAP130

38. (No4)
   pmet_HMR_9464 [cytosol] + 6.7259e-07 prot_Q7Z6L0 [extracellular] -> dextrin(n-1) [cytosol] + glucose [cytosol]
   Genes: PRRT2

39. (No5)
   pmet_HMR_9464 [cytosol] + 6.7259e-07 prot_Q9C0A6 [extracellular] -> dextrin(n-1) [cytosol] + glucose [cytosol]
   Genes: SETD5

40. (No6)
   pmet_HMR_9464 [cytosol] + 6.7259e-07 prot_O60516 [extracellular] -> dextrin(n-1) [cytosol] + glucose [cytosol]
   Genes: EIF4EBP3

41. (No7)
   6.7259e-07 prot_O43451 [extracellular] + pmet_HMR_9464 [cytosol] -> dextrin(n-1) [cytosol] + glucose [cytosol]
   Genes: MGAM

42. (No1)
   H2O + isomaltose + 2.8637e-06 prot_P14410 -> 2 glucose  (extracellular)
   Genes: SI

43. (No1)
   H2O [cytosol] + neurotensin [cytosol] + 5.5556e-05 prot_Q9BYT8 [extracellular] -> neurotensin 1-10 [cytosol] + neurotensin 11-13 [cytosol]
   Genes: NLN

44. (No1)
   dynorphin A-(1-8) [cytosol] + H2O [cytosol] + 2.0886e-05 prot_P52888 [extracellular] -> dynorphin A-(1-5) [cytosol] + dynorphin A-(6-8) [cytosol]
   Genes: THOP1

45. (No1)
   2,3-cyclic-UMP [cytosol] + H2O [cytosol] + 8.3333e-08 prot_P09543 [extracellular] -> 3-UMP [cytosol] + H+ [cytosol]
   Genes: CNP

46. (No1)
   H2O [cytosol] + neuromedin B [cytosol] + 6.6677e-06 prot_O14773 [extracellular] -> neuromedin B(1-3) [cytosol] + neuromedin B(4-10) [cytosol]
   Genes: TPP1

47. (arm)
   H2O + neuromedin N -> pmet_HMR_9473  (cytosol)
   Genes: CPA1 or CPA2 or CPA5 or CPA3 or CPA6

48. (No1)
   pmet_HMR_9473 [cytosol] + 3.6216e-07 prot_P15085 [extracellular] -> leucine [cytosol] + neuromedin N(1-4) [cytosol]
   Genes: CPA1

49. (No2)
   pmet_HMR_9473 [cytosol] + 3.0762e-06 prot_P48052 [extracellular] -> leucine [cytosol] + neuromedin N(1-4) [cytosol]
   Genes: CPA2

50. (No3)
   pmet_HMR_9473 [cytosol] + 4.0611e-08 prot_Q8WXQ8 [extracellular] -> leucine [cytosol] + neuromedin N(1-4) [cytosol]
   Genes: CPA5

51. (No4)
   pmet_HMR_9473 [cytosol] + 3.6216e-07 prot_P15088 [extracellular] -> leucine [cytosol] + neuromedin N(1-4) [cytosol]
   Genes: CPA3

52. (No5)
   pmet_HMR_9473 [cytosol] + 4.0611e-08 prot_Q8N4T0 [extracellular] -> leucine [cytosol] + neuromedin N(1-4) [cytosol]
   Genes: CPA6

53. (arm)
   hippurate + SAM -> pmet_HMR_9474  (cytosol)
   Genes: COMT or LRRC51 or TOMT

54. (No1)
   0.00028058 prot_P21964 [extracellular] + pmet_HMR_9474 [cytosol] -> H+ [cytosol] + O-methylhippurate [cytosol] + SAH [cytosol]
   Genes: COMT

55. (No2)
   0.00028058 prot_Q8WZ04 [extracellular] + pmet_HMR_9474 [cytosol] -> H+ [cytosol] + O-methylhippurate [cytosol] + SAH [cytosol]
   Genes: LRRC51

56. (arm)
   2 H2O + somatostatin -> pmet_HMR_9475  (cytosol)
   Genes: KLK1 or KLK2

57. (No1)
   pmet_HMR_9475 [cytosol] + 9.5785e-06 prot_P06870 [extracellular] -> alanine [cytosol] + glycine [cytosol] + somatostatin fragment 3-14 [cytosol]
   Genes: KLK1

58. (No2)
   pmet_HMR_9475 [cytosol] + 9.5785e-06 prot_P20151 [extracellular] -> alanine [cytosol] + glycine [cytosol] + somatostatin fragment 3-14 [cytosol]
   Genes: KLK2

59. (No1)
   H2O [cytosol] + TRH [cytosol] + 7.2527e-06 prot_Q9UKU6 [extracellular] -> 5-oxoproline [cytosol] + histidyl-prolinamide [cytosol]
   Genes: TRHDE

60. (No1)
   H2O [cytosol] + N-acetyl-seryl-aspartyl-lysyl-proline [cytosol] + 4.6764e-07 prot_P12821 [extracellular] -> lysyl-proline [cytosol] + N-acetyl-seryl-aspartate [cytosol]
   Genes: ACE

61. (No1)
   beta-casomorphin [cytosol] + H2O [cytosol] + 4.0611e-08 prot_Q9BYF1 [extracellular] -> beta-casomorphin (1-6) [cytosol] + isoleucine [cytosol]
   Genes: ACE2

62. (No1)
   H2O [cytosol] + neocasomorphin [cytosol] + 4.0611e-08 prot_Q9BYF1 [extracellular] -> isoleucine [cytosol] + neocasomorphin (1-5) [cytosol]
   Genes: ACE2

63. (No1)
   apelin-13 [cytosol] + H2O [cytosol] + 4.0611e-08 prot_Q9BYF1 [extracellular] -> apelin-(1-12) [cytosol] + phenylalanine [cytosol]
   Genes: ACE2

64. (No1)
   2 H2O [cytosol] + kinetensin [cytosol] + 5.787e-07 prot_P23946 [extracellular] -> kinetensin 1-7 [cytosol] + leucine [cytosol] + phenylalanine [cytosol]
   Genes: CMA1

65. (arm)
   H2O + kinetensin -> pmet_HMR_9482  (cytosol)
   Genes: CPA1 or CPA2 or CPA5 or CPA3 or CPA6

66. (No1)
   3.6216e-07 prot_P15085 [extracellular] + pmet_HMR_9482 [cytosol] -> kinetensin 1-8 [cytosol] + leucine [cytosol]
   Genes: CPA1

67. (No2)
   3.0762e-06 prot_P48052 [extracellular] + pmet_HMR_9482 [cytosol] -> kinetensin 1-8 [cytosol] + leucine [cytosol]
   Genes: CPA2

68. (No3)
   4.0611e-08 prot_Q8WXQ8 [extracellular] + pmet_HMR_9482 [cytosol] -> kinetensin 1-8 [cytosol] + leucine [cytosol]
   Genes: CPA5

69. (No4)
   3.6216e-07 prot_P15088 [extracellular] + pmet_HMR_9482 [cytosol] -> kinetensin 1-8 [cytosol] + leucine [cytosol]
   Genes: CPA3

70. (No5)
   4.0611e-08 prot_Q8N4T0 [extracellular] + pmet_HMR_9482 [cytosol] -> kinetensin 1-8 [cytosol] + leucine [cytosol]
   Genes: CPA6

71. (arm)
   2 H2O + kinetensin -> pmet_HMR_9483  (extracellular)
   Genes: TPSD1 or TPSAB1 or TPSB2

72. (No1)
   pmet_HMR_9483 + 8.4431e-08 prot_Q9BZJ3 -> kinetensin 1-3 + kinetensin 4-8 + leucine  (extracellular)
   Genes: TPSD1

73. (No2)
   pmet_HMR_9483 + 8.4431e-08 prot_Q15661 -> kinetensin 1-3 + kinetensin 4-8 + leucine  (extracellular)
   Genes: TPSAB1

74. (No3)
   pmet_HMR_9483 + 8.4431e-08 prot_P20231 -> kinetensin 1-3 + kinetensin 4-8 + leucine  (extracellular)
   Genes: TPSB2

75. (No1)
   H2O [cytosol] + P1,P4-bis(5-guanosyl)-tetraphosphate [cytosol] + 1.6693e-05 prot_P50583 [extracellular] -> GMP [cytosol] + GTP [cytosol] + 2 H+ [cytosol]
   Genes: NUDT2

76. (arm)
   chitin + H2O -> pmet_HMR_9485  (cytosol)
   Genes: MANSC1 or CHI3L1 or CHIT1 or CHIA

77. (No1)
   3.3283e-06 prot_Q9H8J5 [extracellular] + pmet_HMR_9485 [cytosol] -> chitin(n-1) [cytosol] + N-acetylglucosamine [cytosol]
   Genes: MANSC1

78. (reversible) (No1)
   glycoprotein-phospho-D-mannose [cytosol] + N-acetylglucosamine [cytosol] + 7.1225e-09 prot_Q9UK23 [extracellular] -> glycoprotein-N-acetyl-D-glucosaminyl-phospho-D-mannose [cytosol] + H2O [cytosol]
   Genes: NAGPA

79. (No1)
   glycoprotein-N-acetyl-D-glucosaminyl-phospho-D-mannose [cytosol] + H2O [cytosol] + 7.1225e-09 prot_Q9UK23 [extracellular] -> glycoprotein-phospho-D-mannose [cytosol] + N-acetylglucosamine [cytosol]
   Genes: NAGPA

80. (No2)
   3.3283e-06 prot_P36222 [extracellular] + pmet_HMR_9485 [cytosol] -> chitin(n-1) [cytosol] + N-acetylglucosamine [cytosol]
   Genes: CHI3L1

81. (No3)
   3.3283e-06 prot_Q13231 [extracellular] + pmet_HMR_9485 [cytosol] -> chitin(n-1) [cytosol] + N-acetylglucosamine [cytosol]
   Genes: CHIT1

82. (No4)
   3.3283e-06 prot_Q9BZP6 [extracellular] + pmet_HMR_9485 [cytosol] -> chitin(n-1) [cytosol] + N-acetylglucosamine [cytosol]
   Genes: CHIA

83. (arm)
   H2O + ubiquitin C terminal thiolester -> pmet_HMR_9490  (cytosol)
   Genes: USP2 or USP28 or USP36 or USP13 or OTUD5 or USP33 or CYLD or USP40 or USP48 or USP14 or USP11 or USP10 or USP31 or USP42 or USP46 or USP5 or USP4 or ENSG00000114374 or USP34 or USP35 or USP45 or STAMBP or USP22 or USP9X or USP6 or USP29 or USP26 or USP30 or PAN2 or USP15 or USP37 or USP44 or USP20 or STAMBPL1 or USP8 or USP3 or USP21 or USP12 or USP43 or USP25 or USP16 or USP41P or USP24 or USP1 or USP49 or USP38 or USP47 or USP32 or USP19 or USP18 or USP7 or USP17L2 or USP17L5 or USP17L30 or USP17L26 or USP17L25 or USP17L28 or USP17L29 or USP17L24 or USP17L27 or USP51 or USP17L22 or USP27X

84. (No1)
   pmet_HMR_9490 [cytosol] + 8.25e-06 prot_O75604 [extracellular] -> H+ [cytosol] + thiol [cytosol] + ubiquitin [cytosol]
   Genes: USP2

85. (arm)
   [protein]-L-lysine + ATP + ubiquitin -> pmet_HMR_9491  (cytosol)
   Genes: (RNF40 and RNF20) or (UBA2 and SAE1) or (RNF2 and RING1) or HECW1 or MYCBP2 or MYLIP or UBE3C or RNF216 or UBR7 or RNF14 or UBR2 or UBA6 or RNF19A or NEDD4L or NEDD4 or RNF126 or RAD18 or HLTF or UBE2D1 or CHFR or MKRN2 or UBE2T or UBE2A or UBE2K or ITCH or UBE2D4 or CNOT4 or RNF13 or HACE1 or HUWE1 or BRAP or MUL1 or RNF31 or HECTD1 or MARCHF2 or CDC34 or CCNB1IP1 or RNF125 or MIB1 or MID1 or MGRN1 or STUB1 or UBE2I or HERC1 or UBE2W or UBR5 or CBLL1 or NRF1 or UBE2R2 or NEURL1 or UBE2S or RNF167 or SMURF2 or UBE2D3 or UBE4A or CBL or RNF8 or RNF130 or UBE3A or CBLB or FANCL or BIRC6 or RNF19B or RNF146 or UBE2B or TRIM32 or RBBP6 or WWP1 or HECTD3 or UBR4 or HERC2 or UBE2M or UBE4B or UBA1 or UBE2D2 or TRAF7 or TRIM5 or UBE2G1 or RNF128 or MKRN1 or RNF138 or MDM2 or MARCHF7 or RNF144B or BARD1 or HECW2 or HERC3 or RNF185 or MARCHF9 or UBE2Q2 or CBLC or COP1 or UBR3 or MARCHF4 or UBA3 or MARCHF1 or MARCHF6 or RNF217 or SHPRH or UHRF2 or LRSAM1 or HERC4 or UBE3B or RNF144A or TRIP12 or TRIM11 or SH3RF1 or SH3RF2 or UBE2L6 or TRIM63 or UBE2Z or UBR1 or AMFR or UBE2J2 or UBE2Q1 or SYVN1 or ZSWIM2 or RNF149 or RNF25 or RCHY1 or RNF123 or RNF180 or HECTD2 or MARCHF8 or RAG1 or RNF187 or RFWD3 or UBE2E3 or UBE2E1 or RNF139 or SH3RF3 or MARCHF10 or MARCHF3 or UBE2C or CBLL2 or UBE2O or RNF152 or UBE2U or UBE2N or MKRN3 or ZNRF2 or RNF182 or PJA1 or SIAH2 or RNF41 or UBA7 or UBE2E2 or TTC3 or MARCHF11 or UBE2F or UBE2G2 or PRKN or UBE2L3 or ZNRF1 or UBE2H or NHLRC1 or RNF133 or SIAH1 or TRIM33 or MIB2 or TOPORS or MARCHF5 or WWP2 or SMURF1 or UBE2J1 or DZIP3 or PJA2 or RNF5 or NEURL1B or UBE2QL1 or RNF103 or RNF115 or UHRF1 or UBE2NL

86. (No1)
   pmet_HMR_9491 [cytosol] + 2.4155e-07 prot_O75150 [extracellular] + 2.4155e-07 prot_Q5VTR2 [extracellular] -> [protein]-N-ubiquityllysine [cytosol] + AMP [cytosol] + PPi [cytosol]
   Genes: RNF40 and RNF20

87. (No2)
   pmet_HMR_9491 [cytosol] + 0.00049603 prot_Q9UBE0 [extracellular] + 0.00049603 prot_Q9UBT2 [extracellular] -> [protein]-N-ubiquityllysine [cytosol] + AMP [cytosol] + PPi [cytosol]
   Genes: UBA2 and SAE1

88. (No3)
   pmet_HMR_9491 [cytosol] + 2.4155e-07 prot_Q06587 [extracellular] + 2.4155e-07 prot_Q99496 [extracellular] -> [protein]-N-ubiquityllysine [cytosol] + AMP [cytosol] + PPi [cytosol]
   Genes: RNF2 and RING1

89. (No4)
   pmet_HMR_9491 [cytosol] + 2.4155e-07 prot_Q76N89 [extracellular] -> [protein]-N-ubiquityllysine [cytosol] + AMP [cytosol] + PPi [cytosol]
   Genes: HECW1

90. (No5)
   pmet_HMR_9491 [cytosol] + 2.4155e-07 prot_O75592 [extracellular] -> [protein]-N-ubiquityllysine [cytosol] + AMP [cytosol] + PPi [cytosol]
   Genes: MYCBP2

91. (No6)
   pmet_HMR_9491 [cytosol] + 2.4155e-07 prot_Q8WY64 [extracellular] -> [protein]-N-ubiquityllysine [cytosol] + AMP [cytosol] + PPi [cytosol]
   Genes: MYLIP

92. (No7)
   pmet_HMR_9491 [cytosol] + 2.4155e-07 prot_Q15386 [extracellular] -> [protein]-N-ubiquityllysine [cytosol] + AMP [cytosol] + PPi [cytosol]
   Genes: UBE3C

93. (No8)
   pmet_HMR_9491 [cytosol] + 2.4155e-07 prot_Q9NWF9 [extracellular] -> [protein]-N-ubiquityllysine [cytosol] + AMP [cytosol] + PPi [cytosol]
   Genes: RNF216

94. (No9)
   pmet_HMR_9491 [cytosol] + 2.4155e-07 prot_Q8N806 [extracellular] -> [protein]-N-ubiquityllysine [cytosol] + AMP [cytosol] + PPi [cytosol]
   Genes: UBR7

95. (No10)
   pmet_HMR_9491 [cytosol] + 2.4155e-07 prot_Q9UBS8 [extracellular] -> [protein]-N-ubiquityllysine [cytosol] + AMP [cytosol] + PPi [cytosol]
   Genes: RNF14

96. (No11)
   pmet_HMR_9491 [cytosol] + 2.4155e-07 prot_Q8IWV8 [extracellular] -> [protein]-N-ubiquityllysine [cytosol] + AMP [cytosol] + PPi [cytosol]
   Genes: UBR2

97. (No12)
   pmet_HMR_9491 [cytosol] + 4.6296e-05 prot_A0AVT1 [extracellular] -> [protein]-N-ubiquityllysine [cytosol] + AMP [cytosol] + PPi [cytosol]
   Genes: UBA6

98. (No13)
   pmet_HMR_9491 [cytosol] + 2.4155e-07 prot_Q9NV58 [extracellular] -> [protein]-N-ubiquityllysine [cytosol] + AMP [cytosol] + PPi [cytosol]
   Genes: RNF19A

99. (No14)
   pmet_HMR_9491 [cytosol] + 2.4155e-07 prot_Q96PU5 [extracellular] -> [protein]-N-ubiquityllysine [cytosol] + AMP [cytosol] + PPi [cytosol]
   Genes: NEDD4L

100. (No15)
   pmet_HMR_9491 [cytosol] + 2.4155e-07 prot_P46934 [extracellular] -> [protein]-N-ubiquityllysine [cytosol] + AMP [cytosol] + PPi [cytosol]
   Genes: NEDD4

101. (No16)
   pmet_HMR_9491 [cytosol] + 2.4155e-07 prot_Q9BV68 [extracellular] -> [protein]-N-ubiquityllysine [cytosol] + AMP [cytosol] + PPi [cytosol]
   Genes: RNF126

102. (No17)
   pmet_HMR_9491 [cytosol] + 2.4155e-07 prot_Q9NS91 [extracellular] -> [protein]-N-ubiquityllysine [cytosol] + AMP [cytosol] + PPi [cytosol]
   Genes: RAD18

103. (No18)
   pmet_HMR_9491 [cytosol] + 1.2626e-05 prot_Q14527 [extracellular] -> [protein]-N-ubiquityllysine [cytosol] + AMP [cytosol] + PPi [cytosol]
   Genes: HLTF

104. (No19)
   pmet_HMR_9491 [cytosol] + 8.1699e-05 prot_P51668 [extracellular] -> [protein]-N-ubiquityllysine [cytosol] + AMP [cytosol] + PPi [cytosol]
   Genes: UBE2D1

105. (No20)
   pmet_HMR_9491 [cytosol] + 2.4155e-07 prot_Q96EP1 [extracellular] -> [protein]-N-ubiquityllysine [cytosol] + AMP [cytosol] + PPi [cytosol]
   Genes: CHFR

106. (No21)
   pmet_HMR_9491 [cytosol] + 2.4155e-07 prot_Q9H000 [extracellular] -> [protein]-N-ubiquityllysine [cytosol] + AMP [cytosol] + PPi [cytosol]
   Genes: MKRN2

107. (No22)
   pmet_HMR_9491 [cytosol] + 8.1699e-05 prot_Q9NPD8 [extracellular] -> [protein]-N-ubiquityllysine [cytosol] + AMP [cytosol] + PPi [cytosol]
   Genes: UBE2T

108. (No23)
   pmet_HMR_9491 [cytosol] + 8.1699e-05 prot_P49459 [extracellular] -> [protein]-N-ubiquityllysine [cytosol] + AMP [cytosol] + PPi [cytosol]
   Genes: UBE2A

109. (No24)
   pmet_HMR_9491 [cytosol] + 8.1699e-05 prot_P61086 [extracellular] -> [protein]-N-ubiquityllysine [cytosol] + AMP [cytosol] + PPi [cytosol]
   Genes: UBE2K

110. (No25)
   pmet_HMR_9491 [cytosol] + 2.4155e-07 prot_Q96J02 [extracellular] -> [protein]-N-ubiquityllysine [cytosol] + AMP [cytosol] + PPi [cytosol]
   Genes: ITCH

111. (No26)
   pmet_HMR_9491 [cytosol] + 8.1699e-05 prot_Q9Y2X8 [extracellular] -> [protein]-N-ubiquityllysine [cytosol] + AMP [cytosol] + PPi [cytosol]
   Genes: UBE2D4

112. (No27)
   pmet_HMR_9491 [cytosol] + 2.4155e-07 prot_O95628 [extracellular] -> [protein]-N-ubiquityllysine [cytosol] + AMP [cytosol] + PPi [cytosol]
   Genes: CNOT4

113. (No28)
   pmet_HMR_9491 [cytosol] + 2.4155e-07 prot_O43567 [extracellular] -> [protein]-N-ubiquityllysine [cytosol] + AMP [cytosol] + PPi [cytosol]
   Genes: RNF13

114. (No29)
   pmet_HMR_9491 [cytosol] + 2.4155e-07 prot_Q8IYU2 [extracellular] -> [protein]-N-ubiquityllysine [cytosol] + AMP [cytosol] + PPi [cytosol]
   Genes: HACE1

115. (No30)
   pmet_HMR_9491 [cytosol] + 2.4155e-07 prot_Q7Z6Z7 [extracellular] -> [protein]-N-ubiquityllysine [cytosol] + AMP [cytosol] + PPi [cytosol]
   Genes: HUWE1

116. (No31)
   pmet_HMR_9491 [cytosol] + 2.4155e-07 prot_Q7Z569 [extracellular] -> [protein]-N-ubiquityllysine [cytosol] + AMP [cytosol] + PPi [cytosol]
   Genes: BRAP

117. (No32)
   pmet_HMR_9491 [cytosol] + 2.4155e-07 prot_Q969V5 [extracellular] -> [protein]-N-ubiquityllysine [cytosol] + AMP [cytosol] + PPi [cytosol]
   Genes: MUL1

118. (No33)
   pmet_HMR_9491 [cytosol] + 2.4155e-07 prot_Q96EP0 [extracellular] -> [protein]-N-ubiquityllysine [cytosol] + AMP [cytosol] + PPi [cytosol]
   Genes: RNF31

119. (No34)
   pmet_HMR_9491 [cytosol] + 2.4155e-07 prot_Q9ULT8 [extracellular] -> [protein]-N-ubiquityllysine [cytosol] + AMP [cytosol] + PPi [cytosol]
   Genes: HECTD1

120. (No35)
   pmet_HMR_9491 [cytosol] + 2.4155e-07 prot_Q9P0N8 [extracellular] -> [protein]-N-ubiquityllysine [cytosol] + AMP [cytosol] + PPi [cytosol]
   Genes: MARCHF2

121. (No36)
   pmet_HMR_9491 [cytosol] + 8.1699e-05 prot_P49427 [extracellular] -> [protein]-N-ubiquityllysine [cytosol] + AMP [cytosol] + PPi [cytosol]
   Genes: CDC34

122. (No37)
   pmet_HMR_9491 [cytosol] + 2.4155e-07 prot_Q9NPC3 [extracellular] -> [protein]-N-ubiquityllysine [cytosol] + AMP [cytosol] + PPi [cytosol]
   Genes: CCNB1IP1

123. (No38)
   pmet_HMR_9491 [cytosol] + 2.4155e-07 prot_Q96EQ8 [extracellular] -> [protein]-N-ubiquityllysine [cytosol] + AMP [cytosol] + PPi [cytosol]
   Genes: RNF125

124. (No39)
   pmet_HMR_9491 [cytosol] + 2.4155e-07 prot_Q86YT6 [extracellular] -> [protein]-N-ubiquityllysine [cytosol] + AMP [cytosol] + PPi [cytosol]
   Genes: MIB1

125. (No40)
   pmet_HMR_9491 [cytosol] + 2.4155e-07 prot_O15344 [extracellular] -> [protein]-N-ubiquityllysine [cytosol] + AMP [cytosol] + PPi [cytosol]
   Genes: MID1

126. (No41)
   pmet_HMR_9491 [cytosol] + 2.4155e-07 prot_O60291 [extracellular] -> [protein]-N-ubiquityllysine [cytosol] + AMP [cytosol] + PPi [cytosol]
   Genes: MGRN1

127. (No42)
   pmet_HMR_9491 [cytosol] + 2.4155e-07 prot_Q9UNE7 [extracellular] -> [protein]-N-ubiquityllysine [cytosol] + AMP [cytosol] + PPi [cytosol]
   Genes: STUB1

128. (No43)
   pmet_HMR_9491 [cytosol] + 2.4155e-07 prot_P63279 [extracellular] -> [protein]-N-ubiquityllysine [cytosol] + AMP [cytosol] + PPi [cytosol]
   Genes: UBE2I

129. (No44)
   pmet_HMR_9491 [cytosol] + 2.4155e-07 prot_Q15751 [extracellular] -> [protein]-N-ubiquityllysine [cytosol] + AMP [cytosol] + PPi [cytosol]
   Genes: HERC1

130. (No45)
   pmet_HMR_9491 [cytosol] + 2.4155e-07 prot_Q96B02 [extracellular] -> [protein]-N-ubiquityllysine [cytosol] + AMP [cytosol] + PPi [cytosol]
   Genes: UBE2W

131. (No46)
   pmet_HMR_9491 [cytosol] + 2.4155e-07 prot_O95071 [extracellular] -> [protein]-N-ubiquityllysine [cytosol] + AMP [cytosol] + PPi [cytosol]
   Genes: UBR5

132. (No47)
   pmet_HMR_9491 [cytosol] + 2.4155e-07 prot_Q75N03 [extracellular] -> [protein]-N-ubiquityllysine [cytosol] + AMP [cytosol] + PPi [cytosol]
   Genes: CBLL1

133. (No48)
   pmet_HMR_9491 [cytosol] + 2.3343e-06 prot_Q16656 [extracellular] -> [protein]-N-ubiquityllysine [cytosol] + AMP [cytosol] + PPi [cytosol]
   Genes: NRF1

134. (No49)
   pmet_HMR_9491 [cytosol] + 8.1699e-05 prot_Q712K3 [extracellular] -> [protein]-N-ubiquityllysine [cytosol] + AMP [cytosol] + PPi [cytosol]
   Genes: UBE2R2

135. (No50)
   pmet_HMR_9491 [cytosol] + 2.4155e-07 prot_O76050 [extracellular] -> [protein]-N-ubiquityllysine [cytosol] + AMP [cytosol] + PPi [cytosol]
   Genes: NEURL1

136. (No2)
   pmet_HMR_9490 [cytosol] + 8.25e-06 prot_Q96RU2 [extracellular] -> H+ [cytosol] + thiol [cytosol] + ubiquitin [cytosol]
   Genes: USP28

137. (No3)
   pmet_HMR_9490 [cytosol] + 8.25e-06 prot_Q9P275 [extracellular] -> H+ [cytosol] + thiol [cytosol] + ubiquitin [cytosol]
   Genes: USP36

138. (No4)
   pmet_HMR_9490 [cytosol] + 8.25e-06 prot_Q92995 [extracellular] -> H+ [cytosol] + thiol [cytosol] + ubiquitin [cytosol]
   Genes: USP13

139. (No5)
   pmet_HMR_9490 [cytosol] + 8.25e-06 prot_Q96G74 [extracellular] -> H+ [cytosol] + thiol [cytosol] + ubiquitin [cytosol]
   Genes: OTUD5

140. (No6)
   pmet_HMR_9490 [cytosol] + 8.25e-06 prot_Q8TEY7 [extracellular] -> H+ [cytosol] + thiol [cytosol] + ubiquitin [cytosol]
   Genes: USP33

141. (No7)
   pmet_HMR_9490 [cytosol] + 8.25e-06 prot_Q9NQC7 [extracellular] -> H+ [cytosol] + thiol [cytosol] + ubiquitin [cytosol]
   Genes: CYLD

142. (No8)
   pmet_HMR_9490 [cytosol] + 8.25e-06 prot_Q9NVE5 [extracellular] -> H+ [cytosol] + thiol [cytosol] + ubiquitin [cytosol]
   Genes: USP40

143. (No9)
   pmet_HMR_9490 [cytosol] + 8.25e-06 prot_Q86UV5 [extracellular] -> H+ [cytosol] + thiol [cytosol] + ubiquitin [cytosol]
   Genes: USP48

144. (No10)
   pmet_HMR_9490 [cytosol] + 8.25e-06 prot_P54578 [extracellular] -> H+ [cytosol] + thiol [cytosol] + ubiquitin [cytosol]
   Genes: USP14

145. (No11)
   pmet_HMR_9490 [cytosol] + 8.25e-06 prot_P51784 [extracellular] -> H+ [cytosol] + thiol [cytosol] + ubiquitin [cytosol]
   Genes: USP11

146. (No12)
   pmet_HMR_9490 [cytosol] + 8.25e-06 prot_Q14694 [extracellular] -> H+ [cytosol] + thiol [cytosol] + ubiquitin [cytosol]
   Genes: USP10

147. (No13)
   pmet_HMR_9490 [cytosol] + 8.25e-06 prot_Q70CQ4 [extracellular] -> H+ [cytosol] + thiol [cytosol] + ubiquitin [cytosol]
   Genes: USP31

148. (No14)
   pmet_HMR_9490 [cytosol] + 8.25e-06 prot_Q9H9J4 [extracellular] -> H+ [cytosol] + thiol [cytosol] + ubiquitin [cytosol]
   Genes: USP42

149. (No15)
   pmet_HMR_9490 [cytosol] + 8.25e-06 prot_P62068 [extracellular] -> H+ [cytosol] + thiol [cytosol] + ubiquitin [cytosol]
   Genes: USP46

150. (No16)
   pmet_HMR_9490 [cytosol] + 8.25e-06 prot_P45974 [extracellular] -> H+ [cytosol] + thiol [cytosol] + ubiquitin [cytosol]
   Genes: USP5

151. (No17)
   pmet_HMR_9490 [cytosol] + 8.25e-06 prot_Q13107 [extracellular] -> H+ [cytosol] + thiol [cytosol] + ubiquitin [cytosol]
   Genes: USP4

152. (No18)
   pmet_HMR_9490 [cytosol] + 8.25e-06 prot_O00507 [extracellular] -> H+ [cytosol] + thiol [cytosol] + ubiquitin [cytosol]
   Genes: ENSG00000114374

153. (No19)
   pmet_HMR_9490 [cytosol] + 8.25e-06 prot_Q70CQ2 [extracellular] -> H+ [cytosol] + thiol [cytosol] + ubiquitin [cytosol]
   Genes: USP34

154. (No20)
   pmet_HMR_9490 [cytosol] + 8.25e-06 prot_Q9P2H5 [extracellular] -> H+ [cytosol] + thiol [cytosol] + ubiquitin [cytosol]
   Genes: USP35

155. (No21)
   pmet_HMR_9490 [cytosol] + 8.25e-06 prot_Q70EL2 [extracellular] -> H+ [cytosol] + thiol [cytosol] + ubiquitin [cytosol]
   Genes: USP45

156. (No22)
   pmet_HMR_9490 [cytosol] + 8.25e-06 prot_O95630 [extracellular] -> H+ [cytosol] + thiol [cytosol] + ubiquitin [cytosol]
   Genes: STAMBP

157. (No23)
   pmet_HMR_9490 [cytosol] + 8.25e-06 prot_Q9UPT9 [extracellular] -> H+ [cytosol] + thiol [cytosol] + ubiquitin [cytosol]
   Genes: USP22

158. (No24)
   pmet_HMR_9490 [cytosol] + 8.25e-06 prot_Q93008 [extracellular] -> H+ [cytosol] + thiol [cytosol] + ubiquitin [cytosol]
   Genes: USP9X

159. (No25)
   pmet_HMR_9490 [cytosol] + 8.25e-06 prot_P35125 [extracellular] -> H+ [cytosol] + thiol [cytosol] + ubiquitin [cytosol]
   Genes: USP6

160. (No26)
   pmet_HMR_9490 [cytosol] + 8.25e-06 prot_Q9HBJ7 [extracellular] -> H+ [cytosol] + thiol [cytosol] + ubiquitin [cytosol]
   Genes: USP29

161. (No27)
   pmet_HMR_9490 [cytosol] + 8.25e-06 prot_Q9BXU7 [extracellular] -> H+ [cytosol] + thiol [cytosol] + ubiquitin [cytosol]
   Genes: USP26

162. (No28)
   pmet_HMR_9490 [cytosol] + 8.25e-06 prot_Q70CQ3 [extracellular] -> H+ [cytosol] + thiol [cytosol] + ubiquitin [cytosol]
   Genes: USP30

163. (No29)
   pmet_HMR_9490 [cytosol] + 3.655e-05 prot_Q504Q3 [extracellular] -> H+ [cytosol] + thiol [cytosol] + ubiquitin [cytosol]
   Genes: PAN2

164. (No30)
   pmet_HMR_9490 [cytosol] + 8.25e-06 prot_Q9Y4E8 [extracellular] -> H+ [cytosol] + thiol [cytosol] + ubiquitin [cytosol]
   Genes: USP15

165. (No31)
   pmet_HMR_9490 [cytosol] + 8.25e-06 prot_Q86T82 [extracellular] -> H+ [cytosol] + thiol [cytosol] + ubiquitin [cytosol]
   Genes: USP37

166. (No32)
   pmet_HMR_9490 [cytosol] + 8.25e-06 prot_Q9H0E7 [extracellular] -> H+ [cytosol] + thiol [cytosol] + ubiquitin [cytosol]
   Genes: USP44

167. (No33)
   pmet_HMR_9490 [cytosol] + 8.25e-06 prot_Q9Y2K6 [extracellular] -> H+ [cytosol] + thiol [cytosol] + ubiquitin [cytosol]
   Genes: USP20

168. (No34)
   pmet_HMR_9490 [cytosol] + 8.25e-06 prot_Q96FJ0 [extracellular] -> H+ [cytosol] + thiol [cytosol] + ubiquitin [cytosol]
   Genes: STAMBPL1

169. (No35)
   pmet_HMR_9490 [cytosol] + 8.25e-06 prot_P40818 [extracellular] -> H+ [cytosol] + thiol [cytosol] + ubiquitin [cytosol]
   Genes: USP8

170. (No36)
   pmet_HMR_9490 [cytosol] + 8.25e-06 prot_Q9Y6I4 [extracellular] -> H+ [cytosol] + thiol [cytosol] + ubiquitin [cytosol]
   Genes: USP3

171. (No37)
   pmet_HMR_9490 [cytosol] + 8.25e-06 prot_Q9UK80 [extracellular] -> H+ [cytosol] + thiol [cytosol] + ubiquitin [cytosol]
   Genes: USP21

172. (No38)
   pmet_HMR_9490 [cytosol] + 8.25e-06 prot_O75317 [extracellular] -> H+ [cytosol] + thiol [cytosol] + ubiquitin [cytosol]
   Genes: USP12

173. (No39)
   pmet_HMR_9490 [cytosol] + 8.25e-06 prot_Q70EL4 [extracellular] -> H+ [cytosol] + thiol [cytosol] + ubiquitin [cytosol]
   Genes: USP43

174. (No40)
   pmet_HMR_9490 [cytosol] + 8.25e-06 prot_Q9UHP3 [extracellular] -> H+ [cytosol] + thiol [cytosol] + ubiquitin [cytosol]
   Genes: USP25

175. (No41)
   pmet_HMR_9490 [cytosol] + 8.25e-06 prot_Q9Y5T5 [extracellular] -> H+ [cytosol] + thiol [cytosol] + ubiquitin [cytosol]
   Genes: USP16

176. (No42)
   pmet_HMR_9490 [cytosol] + 8.25e-06 prot_Q3LFD5 [extracellular] -> H+ [cytosol] + thiol [cytosol] + ubiquitin [cytosol]
   Genes: USP41P

177. (No43)
   pmet_HMR_9490 [cytosol] + 8.25e-06 prot_Q9UPU5 [extracellular] -> H+ [cytosol] + thiol [cytosol] + ubiquitin [cytosol]
   Genes: USP24

178. (No44)
   pmet_HMR_9490 [cytosol] + 8.25e-06 prot_O94782 [extracellular] -> H+ [cytosol] + thiol [cytosol] + ubiquitin [cytosol]
   Genes: USP1

179. (No45)
   pmet_HMR_9490 [cytosol] + 8.25e-06 prot_Q70CQ1 [extracellular] -> H+ [cytosol] + thiol [cytosol] + ubiquitin [cytosol]
   Genes: USP49

180. (No46)
   pmet_HMR_9490 [cytosol] + 8.25e-06 prot_Q8NB14 [extracellular] -> H+ [cytosol] + thiol [cytosol] + ubiquitin [cytosol]
   Genes: USP38

181. (No47)
   pmet_HMR_9490 [cytosol] + 8.25e-06 prot_Q96K76 [extracellular] -> H+ [cytosol] + thiol [cytosol] + ubiquitin [cytosol]
   Genes: USP47

182. (No48)
   pmet_HMR_9490 [cytosol] + 8.25e-06 prot_Q8NFA0 [extracellular] -> H+ [cytosol] + thiol [cytosol] + ubiquitin [cytosol]
   Genes: USP32

183. (No49)
   pmet_HMR_9490 [cytosol] + 8.25e-06 prot_O94966 [extracellular] -> H+ [cytosol] + thiol [cytosol] + ubiquitin [cytosol]
   Genes: USP19

184. (No50)
   pmet_HMR_9490 [cytosol] + 8.25e-06 prot_Q9UMW8 [extracellular] -> H+ [cytosol] + thiol [cytosol] + ubiquitin [cytosol]
   Genes: USP18

185. (arm)
   [protein]-L-glutamine + alkylamine -> pmet_HMR_9496  (cytosol)
   Genes: TGM1 or TGM5 or F13A1 or TGM3 or F13B or TGM7 or TGM4 or TGM6 or TGM2

186. (No1)
   pmet_HMR_9496 [cytosol] + 1.5873e-06 prot_P22735 [extracellular] -> [protein]-N5-alkylglutamine [cytosol] + NH4+ [cytosol]
   Genes: TGM1

187. (No2)
   pmet_HMR_9496 [cytosol] + 1.5873e-06 prot_O43548 [extracellular] -> [protein]-N5-alkylglutamine [cytosol] + NH4+ [cytosol]
   Genes: TGM5

188. (No3)
   pmet_HMR_9496 [cytosol] + 1.5873e-06 prot_P00488 [extracellular] -> [protein]-N5-alkylglutamine [cytosol] + NH4+ [cytosol]
   Genes: F13A1

189. (No4)
   pmet_HMR_9496 [cytosol] + 1.5873e-06 prot_Q08188 [extracellular] -> [protein]-N5-alkylglutamine [cytosol] + NH4+ [cytosol]
   Genes: TGM3

190. (No5)
   pmet_HMR_9496 [cytosol] + 1.5873e-06 prot_P05160 [extracellular] -> [protein]-N5-alkylglutamine [cytosol] + NH4+ [cytosol]
   Genes: F13B

191. (No6)
   pmet_HMR_9496 [cytosol] + 1.5873e-06 prot_Q96PF1 [extracellular] -> [protein]-N5-alkylglutamine [cytosol] + NH4+ [cytosol]
   Genes: TGM7

192. (No7)
   pmet_HMR_9496 [cytosol] + 1.5873e-06 prot_P49221 [extracellular] -> [protein]-N5-alkylglutamine [cytosol] + NH4+ [cytosol]
   Genes: TGM4

193. (No8)
   pmet_HMR_9496 [cytosol] + 1.5873e-06 prot_O95932 [extracellular] -> [protein]-N5-alkylglutamine [cytosol] + NH4+ [cytosol]
   Genes: TGM6

194. (No9)
   pmet_HMR_9496 [cytosol] + 1.5873e-06 prot_P21980 [extracellular] -> [protein]-N5-alkylglutamine [cytosol] + NH4+ [cytosol]
   Genes: TGM2

195. (No1)
   apppA [cytosol] + H2O [cytosol] + 6.3131e-05 prot_P49789 [extracellular] -> ADP [cytosol] + AMP [cytosol] + 2 H+ [cytosol]
   Genes: FHIT

196. (arm)
   H2O + S-palmitoylprotein -> pmet_HMR_9499  (cytosol)
   Genes: PPT1 or PPT2 or EGFL8

197. (No1)
   2.442e-05 prot_P50897 [extracellular] + pmet_HMR_9499 [cytosol] -> [protein]-L-cysteine [cytosol] + H+ [cytosol] + palmitate [cytosol]
   Genes: PPT1